protein O-mannosylation III (mammals, core M3) in Bifidobacterium animalis
Subsystem of YL2 (AGStecher/OMM12-Resource), a genome-scale metabolic model of Bifidobacterium animalis. It holds 3 reactions and 2 genes.

- GDP-mannose + Dolichyl phosphate <=> GDP + Dolichyl phosphate D-mannose in the cytosol. GDPmannose:dolichyl-phosphate O-beta-D-mannosyltransferase (EC 2.4.1.83), encoded by QQQ90705_1. KEGG R01009; MetaNetX MNXR106788.
- Dolichyl phosphate D-mannose + Protein serine <=> Dolichyl phosphate + O-D-Mannosylprotein in the cytosol. Dolichyl-phosphate-D-mannose:protein O-D-mannosyltransferase (EC 2.4.1.109), encoded by QQQ90905_1. KEGG R04072; MetaNetX MNXR108635.
- Dolichyl phosphate + O-D-Mannosylprotein => H+ + Dolichyl phosphate D-mannose + Protein in the cytosol. Dolichyl-phosphate-D-mannose:protein O-D-mannosyltransferase (EC 2.4.1.109), encoded by QQQ90905_1.

Genes: QQQ90705_1, QQQ90905_1